Pathway: beta-Lactam resistance - Vibrio sp. B1Z05
KEGG pathway viq01501
Organism: Vibrio sp. B1Z05 (Prokaryotes > Bacteria > other Gammaproteobacteria > Vibrio)
The steps and any description are KEGG's general ones. This genome's genes are matched to them by orthology.
Only part of this genome's gene assignments is listed here.
Class: Human Diseases > Drug resistance: antimicrobial

The beta-lactam antibiotics are the most widely used group of antibiotics, which exert their effect by interfering with the structural crosslinking of peptidoglycans in bacterial cell walls. Over the past decades, a rapid increase in the number of beta-lactam-resistant clinical isolates is observed. Bacterial resistance to beta-lactam antibiotics can be achieved by any of the following strategies: producing inactivating enzymes called beta-lactamases, altering the beta-lactam targets of penicillin-binding proteins (PBPs), reducing transport of beta-lactams into the periplasmic space via changes in porins, and using the mechanisms for exclusion of beta-lactams by way of efflux pumps. Resistance may result from intrinsic properties of organisms, through gene mutations, and through plasmid- and transposon-specified genes.

[Interactions and regulation (reference wiring, genes placed by orthology)]
* beta-Lactam antibiotics indirectly activates oppF.

[Genes]
* oppF (QV280_04210): oligopeptide transport system ATP-binding protein [K10823]
